One subsystem of Mergem of iBsu1103v2 translated to bigg (mergem v1.1.0) (felipeg210303/Bacillus_GEMs_Paper), a genome-scale metabolic model of an organism or community that the file does not name: 4 reactions and 5 genes.
The model file names no subsystems; reactions are grouped by the subsystem or pathway that their identifiers have in BiGG, VMH, KEGG or MetaCyc, so a group may be only a fragment of its pathway.

- ATP_C10H13N5O13P3 + GLCN_C6H11O7 ⇌ ADP_C10H13N5O10P2 + 6-Phospho-D-gluconate_C6H11O10P in the cytosol. ATPD-Gluconate 6-phosphotransferase, encoded by peg.4012.
- ATP_C10H13N5O13P3 + D-Glucose_C6H12O6 ⇌ ADP_C10H13N5O10P2 + D-glucose-6-phosphate_C6H12O9P in the cytosol. ATPD-glucose 6-phosphotransferase (EC 2.7.1.2), encoded by peg.2489.
- NADH_C21H27N7O14P2 + O2_O2 + 2 H+_H + SALC_C7H5O3 → H2O_H2O + NAD_C21H26N7O14P2 + CO2_CO2 + Catechol_C6H6O2 in the cytosol. salicylate,NADHoxygen oxidoreductase (1-hydroxylating, (EC 1.14.13.1), encoded by peg.723.
- H2O_H2O + Arbutin-6P_C12H16O10P ⇌ Quinol_C6H6O2 + beta-D-Glucose 6-phosphate in the cytosol. Arbutin 6-phosphate glucohydrolase (EC 3.2.1.86), encoded by peg.3861 or peg.4017.

Subsystem: Carbohydrate Metabolism